model_spneumoniaeR6 (BioSystemsUM/BioISO): Valine, leucine and isoleucine biosynthesis
Organism: an organism or community that the file does not name
14 reactions and 8 genes.

- (2R,3S)-3-Isopropylmalate + NAD+ → NADH + (2S)-2-Isopropyl-3-oxosuccinate + H+ in the cytoplasmic. (2R,3S)-3-Isopropylmalate+NAD+=>(2S)-2-Isopropyl-3-oxosuccinate+NADH+H+ (EC 1.1.1.85), encoded by leuB [spr1135].
- (2S)-2-Isopropyl-3-oxosuccinate → 4-Methyl-2-oxopentanoate + CO2 in the cytoplasmic. (2S)-2-Isopropyl-3-oxosuccinate=>4-Methyl-2-oxopentanoate+CO2 (EC 1.1.1.85), encoded by leuB [spr1135] or spr1140.
- 4-Methyl-2-oxopentanoate + L-Glutamate → 2-Oxoglutarate + L-Leucine in the cytoplasmic. 4-Methyl-2-oxopentanoate+L-Glutamate=>L-Leucine+2-Oxoglutarate (EC 2.6.1.42, 2.6.1.6), encoded by ilvE [spr0758].
- NADP+ + (R)-2,3-Dihydroxy-3-methylpentanoate ⇌ H+ + NADPH + (R)-3-Hydroxy-3-methyl-2-oxopentanoate in the cytoplasmic. (R)-2,3-Dihydroxy-3-methylpentanoate+NADP+<=>(R)-3-Hydroxy-3-methyl-2-oxopentanoate+NADPH+H+ (EC 1.1.1.86), encoded by ilvC [spr0403].
- (S)-2-Aceto-2-hydroxybutanoate ⇌ (R)-3-Hydroxy-3-methyl-2-oxopentanoate in the cytoplasmic. (S)-2-Aceto-2-hydroxybutanoate<=>(R)-3-Hydroxy-3-methyl-2-oxopentanoate (EC 1.1.1.86, 5.4.99.3), encoded by ilvC [spr0403].
- (R)-2,3-Dihydroxy-3-methylpentanoate → H2O + (S)-3-Methyl-2-oxopentanoic acid in the cytoplasmic. (R)-2,3-Dihydroxy-3-methylpentanoate=>(S)-3-Methyl-2-oxopentanoicacid+H2O (EC 4.2.1.9), encoded by ilvD [spr1935].
- (S)-3-Methyl-2-oxopentanoic acid + L-Glutamate → 2-Oxoglutarate + L-Isoleucine in the cytoplasmic. (S)-3-Methyl-2-oxopentanoicacid+L-Glutamate=>L-Isoleucine+2-Oxoglutarate (EC 2.6.1.42), encoded by ilvE [spr0758].
- L-Threonine → NH3 + 2-Oxobutanoate in the cytoplasmic. L-Threonine=>2-Oxobutanoate+NH3 (EC 4.3.1.19), encoded by ilvA [spr0406].
- Pyruvate + 2-Oxobutanoate → (S)-2-Aceto-2-hydroxybutanoate + CO2 in the cytoplasmic. Pyruvate+2-Oxobutanoate=>(S)-2-Aceto-2-hydroxybutanoate+CO2 (EC 2.2.1.6), encoded by ilvB [spr0401] and ilvH [spr0402].
- 2 Pyruvate → (S)-2-Acetolactate + CO2 in the cytoplasmic. 2Pyruvate=>(S)-2-Acetolactate+CO2 (EC 2.2.1.6), encoded by ilvB [spr0401] and ilvH [spr0402].
- (S)-2-Acetolactate → 3-Hydroxy-3-methyl-2-oxobutanoic acid in the cytoplasmic. (S)-2-Acetolactate=>3-Hydroxy-3-methyl-2-oxobutanoicacid (EC 1.1.1.86, 5.4.99.3), encoded by ilvC [spr0403].
- 3-Hydroxy-3-methyl-2-oxobutanoic acid + H+ + NADPH → NADP+ + (R)-2,3-Dihydroxy-3-methylbutanoate in the cytoplasmic. 3-Hydroxy-3-methyl-2-oxobutanoicacid+NADPH+H+=>(R)-2,3-Dihydroxy-3-methylbutanoate+NADP+ (EC 1.1.1.86), encoded by ilvC [spr0403].
- (R)-2,3-Dihydroxy-3-methylbutanoate → H2O + 3-Methyl-2-oxobutanoic acid in the cytoplasmic. (R)-2,3-Dihydroxy-3-methylbutanoate=>3-Methyl-2-oxobutanoicacid+H2O (EC 4.2.1.9), encoded by ilvD [spr1935].
- 3-Methyl-2-oxobutanoic acid + L-Glutamate → L-Valine + 2-Oxoglutarate in the cytoplasmic. 3-Methyl-2-oxobutanoicacid+L-Glutamate=>L-Valine+2-Oxoglutarate (EC 2.6.1.42, 2.6.1.6), encoded by ilvE [spr0758].